Pseudomonas_aeruginosa_W60856_SEED_model (liaochen1988/Source_code_for_Pseudomonas_Metabolomics_Paper): Amino sugar and nucleotide sugar metabolism
Organism: Pseudomonas aeruginosa
10 reactions and 11 genes.
The model file names no subsystems; reactions are grouped by the subsystem or pathway that their identifiers have in BiGG, VMH, KEGG or MetaCyc, so a group may be only a fragment of its pathway.

reaction | equation | compartment | EC | gene rule | PMID
CDPglucose 4,6-hydro-lyase | CDP-glucose → H2O + CDP-4-dehydro-6-deoxy-D-glucose | cytosol_0 | 4.2.1.45 | fig|287.6620.peg.6018 | -
N-Acetyl-D-glucosamine-6-phosphate amidohydrolase | H2O + N-Acetyl-D-glucosamine 6-phosphate ⇌ Acetate + D-Glucosamine phosphate | cytosol_0 | 3.5.1.25 | fig|287.6620.peg.5214 | -
D glucosamine 6 phosphate aminohydrolase ketol isomerizing | H2O + D-Glucosamine phosphate → NH3 + D-fructose-6-phosphate | cytosol_0 | 3.5.99.6 | fig|287.6620.peg.5215 | -
D-Glucosamine 1-phosphate 1,6-phosphomutase | D-Glucosamine1-phosphate ⇌ D-Glucosamine phosphate | cytosol_0 | 5.4.2.10 | fig|287.6620.peg.5652 | -
N-Acetyl-D-glucosamine 6-phosphate 2-epimerase | N-Acetyl-D-glucosamine 6-phosphate ⇌ N-Acetylmannosamine 6-phosphate | cytosol_0 | 5.1.3.9 | fig|287.6620.peg.4743 | -
UDP-N-acetylmuramate:NADP+ oxidoreductase | NADP + UDP-MurNAc ⇌ NADPH + H+ + UDP-N-acetylglucosamine enolpyruvate | cytosol_0 | 1.1.1.158, 1.3.1.98 | fig|287.6620.peg.2666 | -
Phosphoenolpyruvate UDP N acetyl D glucosamine 1 carboxyvinyl transferase | UDP-N-acetylglucosamine + Phosphoenolpyruvate ⇌ Phosphate + UDP-N-acetylglucosamine enolpyruvate | cytosol_0 | 2.5.1.7 | fig|287.6620.peg.1240 | -
Acetyl-CoA:D-glucosamine-1-phosphate N-acetyltransferase | Acetyl-CoA + D-Glucosamine1-phosphate → CoA + H+ + N-Acetyl-D-glucosamine1-phosphate | cytosol_0 | 2.3.1.157 | fig|287.6620.peg.6497 and fig|287.6620.peg.6497 | -
UTP:N-acetyl-alpha-D-glucosamine-1-phosphate uridylyltransferase | UTP + N-Acetyl-D-glucosamine1-phosphate ⇌ PPi + UDP-N-acetylglucosamine | cytosol_0 | 2.7.7.23 | fig|287.6620.peg.6497 and fig|287.6620.peg.6497 | -
UDP-N-acetyl-D-glucosamine 4-epimerase | UDP-N-acetylglucosamine ⇌ UDP-N-acetyl-D-galactosamine | cytosol_0 | 5.1.3.2, 5.1.3.7 | fig|287.6620.peg.4630 or fig|287.6620.peg.2449 or fig|287.6620.peg.967 | -

Genes: fig|287.6620.peg.6018, fig|287.6620.peg.4630, fig|287.6620.peg.2449, fig|287.6620.peg.967, fig|287.6620.peg.5214, fig|287.6620.peg.5215, fig|287.6620.peg.4743, fig|287.6620.peg.2666, fig|287.6620.peg.1240, fig|287.6620.peg.6497, fig|287.6620.peg.5652